888746.3 (emmamglass/ProbioticsAndWomensHealth): Ubiquinone and other terpenoid-quinone biosynthesis
Organism: Streptococcus peroris ATCC 700780
6 reactions and 3 genes.
The model file names no subsystems; reactions are grouped by the subsystem or pathway that their identifiers have in BiGG, VMH, KEGG or MetaCyc, so a group may be only a fragment of its pathway.
The model names genes by KEGG entries, such as tcy:Thicy_0821. These are probably homologs, not this organism's own genes.

1. R05614, EC 2.1.1.64
   2-Octaprenyl-3-methyl-5-hydroxy-6-methoxy-1,4-benzoquinone + S-Adenosyl-L-methionine ⇌ Ubiquinone-8 + S-Adenosyl-homocysteine + 3 H+  (cytosol)
   Genes: tcy:Thicy_0821

2. S-Adenosyl-L-Methionine:3-(All-Trans-Octaprenyl)Benzene-1,2-Diol 2-O-Methyltransferase, EC 2.1.1.222
   2-Octaprenyl-6-hydroxyphenol + S-Adenosyl-L-methionine ⇌ 2-Octaprenyl-6-methoxyphenol + S-Adenosyl-homocysteine + H+  (cytosol)
   Genes: tcy:Thicy_0821

3. S-Adenosyl-L-Methionine:3-Polyprenylcatechol 1-O-Methyltransferase;, EC 2.1.1.-, 2.1.1.222
   3-Polyprenylcatechol + S-Adenosyl-L-methionine ⇌ 2-Polyprenyl-6-methoxyphenol + S-Adenosyl-homocysteine + H+  (cytosol)
   Genes: tcy:Thicy_0821

4. R08781, EC 2.1.1.114, 2.1.1.64
   2-Polyprenyl-3-methyl-5-hydroxy-6-methoxy-1,4-benzoquinone + S-Adenosyl-L-methionine ⇌ Q + S-Adenosyl-homocysteine  (cytosol)
   Genes: tcy:Thicy_0821

5. Nadh:Menaquinone Oxidoreductase, EC 1.6.5.2
   mql7 + NADH + H+ ⇌ Menaquinol + NAD  (cytosol)
   Genes: ski:D7D50_07485

6. Tyrosine Transaminase, EC 2.6.1.1, 2.6.1.5, 2.6.1.57
   L-Tyrosine + 2-Oxoglutarate ⇌ p-hydroxyphenylpyruvate + L-Glutamate  (cytosol)
   Genes: mdv:C5Q96_00430